UTP and CTP dephosphorylation I in an organism or community that the file does not name
Subsystem of akk_GCF_018847015.1 (Zhangjyfree/fast-mic-manuscript), a genome-scale metabolic model of an organism or community that the file does not name. It holds 4 reactions and 4 genes.

reaction | equation | compartment | EC | gene rule | PMID
ATP phosphohydrolase (protein-secreting) | H2O + ATP → Phosphate + H+ + ADP | cytosol | 7.1.2.2 | NZ_CP072018_1_1353 | -
UTP:ammonia ligase(ADP-forming) | NH3 + ATP + UTP → Phosphate + 2 H+ + ADP + CTP | cytosol | 6.3.4.2 | NZ_CP072018_1_1759 | -
UTP:L-glutamine amido-ligase (ADP-forming) | H2O + ATP + L-Glutamine + UTP → Phosphate + 2 H+ + ADP + L-Glutamate + CTP | cytosol | 6.3.4.2 | NZ_CP072018_1_1759 | -
dCDP nucleotidohydrolase | H2O + dCDP → Phosphate + 2 H+ + dCMP | cytosol | 3.6.1.9, 3.6.1.12, 3.6.1.65 | NZ_CP072018_1_657 or NZ_CP072018_1_677 | -

Genes: NZ_CP072018_1_1353, NZ_CP072018_1_1759, NZ_CP072018_1_657, NZ_CP072018_1_677